One subsystem of Kavšček2015 - Genome-scale metabolic model of Yarrowia lipolytica (iMK735) (27410/group-assingment-team-10), a genome-scale metabolic model of Yarrowia lipolytica CLIB122: 23 reactions.

1. 2 Octaprenyl 6 hydroxyphenol nuclear transport
   2 Octaprenyl 6 hydroxyphenol 5 repeating units [cytosol] <=> 2 Octaprenyl 6 hydroxyphenol 5 repeating units [nucleus]

2. 2 Octaprenyl 6 methoxyprenol nuclear transport
   2 Octaprenyl 6 methoxyphenol 5 repeating units [cytosol] <=> 2 Octaprenyl 6 methoxyphenol 5 repeating units [nucleus]

3. S adenosyl L homocysteine nuclear transport
   S Adenosyl L homocysteine [cytosol] <=> S Adenosyl L homocysteine [nucleus]

4. 2 oxoglutarate nuclear transport via proton symport
   2 Oxoglutarate [cytosol] + H [cytosol] <=> 2 Oxoglutarate [nucleus] + H [nucleus]

5. S adenosyl L methionine nuclear transport
   S Adenosyl L methionine [cytosol] <=> S Adenosyl L methionine [nucleus]

6. aspartate nuclear transport via proton symport
   L Aspartate [cytosol] + H [cytosol] <=> L Aspartate [nucleus] + H [nucleus]

7. N carbomoyl L aspartate transport diffusion
   N Carbamoyl L aspartate [nucleus] <=> N Carbamoyl L aspartate [cytosol]

8. carbamoyl phosphate nuclear transport via diffusion
   Carbamoyl phosphate [cytosol] <=> Carbamoyl phosphate [nucleus]

9. CDP nuclear transport
   CDP [cytosol] <=> CDP [nucleus]

10. CO2 nuclear transport via diffusion
   CO2 [nucleus] <=> CO2 [cytosol]

11. DADP nuclear transport
   dADP [cytosol] <=> dADP [nucleus]

12. dCDP nuclear transport
   dCDP [cytosol] <=> dCDP [nucleus]

13. dGDP nuclear transport
   dGDP [cytosol] <=> dGDP [nucleus]

14. S Dihydrooroate nuclear transport
   S Dihydroorotate [cytosol] <=> S Dihydroorotate [nucleus]

15. dUMP nuclear transport
   dUMP [cytosol] <=> dUMP [nucleus]

16. GDP nuclear transport
   GDP [cytosol] <=> GDP [nucleus]

17. glutamine nuclear transport via proton symport
   L Glutamine [cytosol] + H [cytosol] <=> L Glutamine [nucleus] + H [nucleus]

18. glutamate nuclear transport via proton symport
   L Glutamate [cytosol] + H [cytosol] <=> L Glutamate [nucleus] + H [nucleus]

19. H2O transport nuclear
   H2O [nucleus] <=> H2O [cytosol]

20. phosphate nuclear transport via proton symport
   H [cytosol] + Phosphate [cytosol] <=> H [nucleus] + Phosphate [nucleus]

21. phosphatidyl 1D myo insoitol nuclear transport yeast specific
   phosphatidyl 1D myo inositol yeast specific [cytosol] <=> phosphatidyl 1D myo inositol yeast specific [nucleus]

22. phosphatidyl 1D myo 4 inositol nuclear transport yeast specific
   phosphatidyl 1D myo 4 inositol yeast specific [cytosol] <=> phosphatidyl 1D myo 4 inositol yeast specific [nucleus]

23. UMP nuclear transport
   UMP [cytosol] <=> UMP [nucleus]

Subsystem: Transport  Nuclear